fluoroacetate and fluorothreonine biosynthesis in an organism or community that the file does not name
Subsystem of GCA_900475675.1 (dienerlab/2026_strain_course), a genome-scale metabolic model of an organism or community that the file does not name. It holds 11 reactions and 2 genes.

- Phosphate + Adenosine ⇌ Adenine + Ribose 1-phosphate in the cytosol. Adenosine:phosphate alpha-D-ribosyltransferase (EC 2.4.2.1), encoded by LS483403_1_658 or LS483403_1_660.
- Phosphate + Deoxyadenosine ⇌ Adenine + deoxyribose-1-phosphate in the cytosol. Deoxyadenosine:orthophosphate ribosyltransferase (EC 2.4.2.1), encoded by LS483403_1_658 or LS483403_1_660.
- Phosphate + Deoxyguanosine ⇌ Guanine + deoxyribose-1-phosphate in the cytosol. Deoxyguanosine:orthophosphate ribosyltransferase (EC 2.4.2.1), encoded by LS483403_1_658 or LS483403_1_660.
- Phosphate + Guanosine ⇌ Ribose 1-phosphate + Guanine in the cytosol. guanosine:phosphate alpha-D-ribosyltransferase (EC 2.4.2.1), encoded by LS483403_1_658 or LS483403_1_660.
- Phosphate + Inosine ⇌ Ribose 1-phosphate + HYXN in the cytosol. inosine:phosphate alpha-D-ribosyltransferase (EC 2.4.2.1), encoded by LS483403_1_658 or LS483403_1_660.
- Phosphate + Deoxyinosine ⇌ HYXN + deoxyribose-1-phosphate in the cytosol. Deoxyinosine:orthophosphate ribosyltransferase (EC 2.4.2.1), encoded by LS483403_1_658 or LS483403_1_660.
- Phosphate + Deoxyuridine ⇌ Uracil + deoxyribose-1-phosphate in the cytosol. deoxyuridine:orthophosphate 2-deoxy-D-ribosyltransferase (EC 2.4.2.1), encoded by LS483403_1_658 or LS483403_1_660.
- Phosphate + Nebularine ⇌ Ribose 1-phosphate + Purine in the cytosol. purine-nucleoside:phosphate ribosyltransferase (EC 2.4.2.1), encoded by LS483403_1_658 or LS483403_1_660.
- Phosphate + N-Ribosylnicotinamide → H+ + Ribose 1-phosphate + Nicotinamide in the cytosol. N-Ribosylnicotinamide:orthophosphate ribosyltransferase (EC 2.4.2.1), encoded by LS483403_1_658 or LS483403_1_660.
- Phosphate + Nicotinate D-ribonucleoside → H+ + Ribose 1-phosphate + Niacin in the cytosol. Nicotinate D-ribonucleoside:orthophosphate ribosyltransferase (EC 2.4.2.1), encoded by LS483403_1_658 or LS483403_1_660.
- Phosphate + Xanthosine → Ribose 1-phosphate + XAN in the cytosol. Xanthosine:orthophosphate ribosyltransferase (EC 2.4.2.1), encoded by LS483403_1_658 or LS483403_1_660.

Genes: LS483403_1_658, LS483403_1_660